One subsystem of 879307.3 (emmamglass/bacterialvaginosis_interactions), a genome-scale metabolic model of Gardnerella vaginalis 315-A: 3 reactions and 6 genes.
The model file names no subsystems; reactions are grouped by the subsystem or pathway that their identifiers have in BiGG, VMH, KEGG or MetaCyc, so a group may be only a fragment of its pathway.
Gene identifiers with a prefix, such as smur:BWP33_05770, appear to be sequence matches in KEGG and can belong to other species.

1. Udp-N-Acetylmuramoyl-L-Alanyl-D-Glutamate:(L)-Meso-2,6-Diaminoheptanedioate Gamma-Ligase (Adp-Forming), EC 6.3.2.13
   meso-2,6-Diaminopimelate + UDP-N-acetylmuramoyl-L-alanyl-D-glutamate + ATP → UDP-N-acetylmuramoyl-L-alanyl-D-gamma-glutamyl-meso-2-6-diaminopimelate + ADP + Phosphate + H+  (cytosol)
   Genes: smur:BWP33_05770 or bad:BAD_1085 or sanw:G7063_06460

2. UDP-N-acetylmuramoyl-L-alanyl-D-glutamyl-meso-2,6-diaminopimeloyl-D-alanyl-D-alanine synthetase, EC 6.3.2.10, 6.3.2.15
   Ala-Ala + ATP + UDP-N-acetylmuramoyl-L-alanyl-D-gamma-glutamyl-meso-2-6-diaminopimelate ⇌ UDP-N-acetylmuramoyl-L-alanyl-D-glutamyl-6-carboxy-L-lysyl-D-alanyl- D-alanine + ADP + Phosphate + H+  (cytosol)
   Genes: slac:SKTS_14590 or gvh:HMPREF9231_1087

3. N-Succinyl-LL-2,6-diaminoheptanedioate amidohydrolase, EC 3.5.1.18
   N-Succinyl-L-2,6-diaminopimelate + H2O ⇌ Succinate + LL-2,6-Diaminopimelate  (cytosol)
   Genes: sgo:SGO_0459

Genes: smur:BWP33_05770, bad:BAD_1085, sanw:G7063_06460, sgo:SGO_0459, slac:SKTS_14590, gvh:HMPREF9231_1087

Subsystem: Lysine biosynthesis